UMP biosynthesis III in an organism or community that the file does not name
Subsystem of output (mishakula-group/BioEMMA_article), a genome-scale metabolic model of an organism or community that the file does not name. It holds 7 reactions and 7 genes.

1. hydrogen-carbonate:L-glutamine amido-ligase (ADP-forming, carbamate-phosphorylating) (rxn00414_c0), EC 6.3.5.5
   H2O + 2 ATP + L-Glutamine + H2CO3 → Phosphate + 2 H+ + 2 ADP + L-Glutamate + Carbamoylphosphate  (cytosol)
   Genes: BJKHBEAE_01526 and BJKHBEAE_01527

2. Carbamoyl-phosphate:L-aspartate carbamoyltransferase (rxn01018_c0), EC 2.1.3.2
   Carbamoylphosphate + L-Aspartate ⇌ Phosphate + H+ + N-Carbamoyl-L-aspartate  (cytosol)
   Genes: BJKHBEAE_02791 or BJKHBEAE_02792

3. (S)-Dihydroorotate amidohydrolase (rxn01465_c0), EC 3.5.2.3
   H2O + S-Dihydroorotate ⇌ H+ + N-Carbamoyl-L-aspartate  (cytosol)
   Genes: BJKHBEAE_01336

4. Orotidine-5'-phosphate:diphosphate phospho-alpha-D-ribosyl-transferase (rxn01362_c0), EC 2.4.2.10
   PRPP + Orotate → PPi + H+ + Orotidylic acid  (cytosol)
   Genes: BJKHBEAE_02135

5. orotidine-5'-phosphate carboxy-lyase (UMP-forming) (rxn00710_c0), EC 4.1.1.23
   H+ + Orotidylic acid → CO2 + UMP  (cytosol)
   Genes: BJKHBEAE_02919

6. rxn07456 (rxn07456_c0), EC 6.3.5.5
   NH3 + 2 ATP + H2CO3 → Phosphate + 2 H+ + 2 ADP + Carbamoylphosphate  (cytosol)
   Genes: BJKHBEAE_01526 and BJKHBEAE_01527

7. 5-fluorouridine monophosphate:diphosphate phospho-alpha-D-ribosyl-transferase (rxn11759_c0), EC 2.4.2.10
   PRPP + 5-FU → PPi + 5-Fluorouridine monophosphate  (cytosol)
   Genes: BJKHBEAE_02135